One subsystem of AGORA2 Streptococcus agalactiae CCUG 49087, a genome-scale metabolic model of Streptococcus agalactiae CCUG 49087, version 2.01: 16 reactions and 23 genes.

reaction | equation | compartment | EC | gene rule | PMID
ATP:erythritol 4-phosphotransferase | ATP + Erythritol <=> ADP + D-Erythritol 4-phosphate | cytosol | - | SAG0079_RS112885 or WP_000093530.1 | -
Fructose-2, 6-Bisphosphate 2-Phosphatase | beta-D-fructofuranose 2,6-bisphosphate(4-) + H2O => D-Fructose 6-phosphate + phosphate | cytosol | 3.1.3.46 | SAG0079_RS110860 | -
ADP:D-fructose-6-phosphate 1-phosphotransferase | ADP + D-Fructose 6-phosphate <=> AMP + D-Fructose 1,6-bisphosphate + H+ | cytosol | - | SAG0079_RS115945 or WP_000065861.1 | -
ITP:D-fructose-6-phosphate 1-phosphotransferase | D-Fructose 6-phosphate + ITP(3-) <=> D-Fructose 1,6-bisphosphate + H+ + IDP(3-) | cytosol | - | SAG0079_RS114805 | -
D-Fructose-6-phosphate D-erythrose-4-phosphate-lyase | D-Fructose 6-phosphate + phosphate => Acetyl phosphate + D-Erythrose 4-phosphate + H2O | cytosol | 4.1.2.22 | SAG0079_RS114670 | -
Mannose-6-Phosphate Isomerase | D-Mannose 6-phosphate <=> D-Fructose 6-phosphate | cytosol | 5.3.1.8 | SAG0079_RS114275 or SAG0079_RS114110 or WP_001294265.1 | -
UTP:D-Fructose-6-Phosphate 1-Phosphotransferase | D-Fructose 6-phosphate + UTP => D-Fructose 1,6-bisphosphate + H+ + UDP | cytosol | - | SAG0079_RS114805 | -
Fucokinase | ATP + L-fucose => ADP + L-Fucose 1-phosphate + H+ | cytosol | 2.7.1.52 | WP_000640758.1 or SAG0079_RS110925 | -
Rhamnulose-1-phosphate aldolase | L-Rhamnulose 1-phosphate <=> Dihydroxyacetone phosphate + (S)-lactaldehyde | cytosol | 4.1.2.19 | SAG0079_RS114670 | -
D-Fructose 1-Phosphate D-Glyceraldehyde-3-Phosphate-Lyase | D-Fructose 1-phosphate <=> Dihydroxyacetone phosphate + D-Glyceraldehyde | cytosol | 4.1.2.13 | SAG0079_RS115905 | -
Triokinase | ATP + D-Glyceraldehyde => ADP + Glyceraldehyde 3-phosphate + H+ | cytosol | 2.7.1.28 | SAG0079_RS119780 or WP_000869897.1 or SAG0079_RS0110485 | -
salicylaldehyde:NAD+ oxidoreductase | H2O + NAD+ + Salicylaldehyde <=> 2 H+ + NADH + Salicylic acid, o-Hydroxybenzoic acid | cytosol | - | SAG0079_RS111845 or WP_000542446.1 | -
xylose isomerase | D-glucose <=> D-Fructose | cytosol | 5.3.1.5 | SAG0079_RS116215 or QOR44_RS02235 | -
Hexokinase (D-Fructose:ATP) | ATP + D-Fructose => ADP + D-Fructose 6-phosphate + H+ | cytosol | 2.7.1.1, 2.7.1.4 | SAG0079_RS114105 or WP_000164273.1 | -
Ketohexokinase | ATP + D-Fructose => ADP + D-Fructose 1-phosphate + H+ | cytosol | 2.7.1.3 | SAG0079_RS111315 | -
UTP:D-Tagatose 6-phosphate 1-phosphotransferase | D-Tagatose 6-phosphate + UTP <=> H+ + D-Tagatose 1,6-biphosphate + UDP | cytosol | - | SAG0079_RS114805 | -

Subsystem: Fructose and mannose metabolism